Peptidoglycan biosynthesis in an organism or community that the file does not name
Subsystem of Peptoniphilus_7 (cgj-tang/MAMBO_MCMC_run), a genome-scale metabolic model of an organism or community that the file does not name. It holds 5 reactions and 3 genes.
The model file names no subsystems; reactions are grouped by the subsystem or pathway that their identifiers have in BiGG, VMH, KEGG or MetaCyc, so a group may be only a fragment of its pathway.

reaction | equation | compartment | EC | gene rule | PMID
Undecaprenyl-diphosphate phosphohydrolase | H2O + Bactoprenyl diphosphate → Phosphate + H+ + Undecaprenylphosphate | cytosol_0 | 3.6.1.27 | kb|g.3437.peg.1366 | -
UDPMurAc(oyl-L-Ala-D-gamma-Glu-L-Lys-D-Ala-D-Ala):undecaprenyl- | Undecaprenylphosphate + UDP-N-acetylmuramoyl-L-alanyl-D-glutamyl-6-carboxy-L-lysyl-D-alanyl- D-alanine ⇌ UMP + Undecaprenyl-diphospho-N-acetylmuramoyl-L-alanyl-D-glutamyl-meso-2-6-diaminopimeloyl-D-alanyl-D-alanine | cytosol_0 | 2.7.8.13 | kb|g.3437.peg.1049 | -
UDPMurAc(oyl-L-Ala-D-gamma-Glu-L-Lys-D-Ala-D-Ala):undecaprenyl- | Undecaprenylphosphate + UDPMurAc(oyl-L-Ala-D-gamma-Glu-L-Lys-D-Ala-D-Ala) ⇌ UMP + MurAc(oyl-L-Ala-D-gamma-Glu-L-Lys-D-Ala-D-Ala)-diphospho- undecaprenol | cytosol_0 | 2.7.8.13 | kb|g.3437.peg.1049 | -
UDP-N-acetylglucosamine-N-acetylmuramyl-(pentapeptide)pyrophosphoryl-undecaprenol N-acetylglucosamine transferase | UDP-N-acetylglucosamine + MurAc(oyl-L-Ala-D-gamma-Glu-L-Lys-D-Ala-D-Ala)-diphospho- undecaprenol ⇌ UDP + Undecaprenyl-diphospho-N-acetylmuramoyl-(N-acetylglucosamine)-L-alanyl-gamma-D-glutamyl-L-lysyl-D-alanyl-D-alanine | cytosol_0 | 2.4.1.227 | kb|g.3437.peg.1486 | -
UDP-N-acetylglucosamine-N-acetylmuramyl-(pentapeptide)pyrophosphoryl-undecaprenol N-acetylglucosamine transferase | UDP-N-acetylglucosamine + Undecaprenyl-diphospho-N-acetylmuramoyl-L-alanyl-D-glutamyl-meso-2-6-diaminopimeloyl-D-alanyl-D-alanine ⇌ UDP + Undecaprenyl-diphospho-N-acetylmuramoyl--N-acetylglucosamine-L-ala-D-glu-meso-2-6-diaminopimeloyl-D-ala-D-ala | cytosol_0 | 2.4.1.227 | kb|g.3437.peg.1486 | -

Genes: kb|g.3437.peg.1366, kb|g.3437.peg.1486, kb|g.3437.peg.1049